Gut microbiome atlas model msp_0537: Arginine and proline metabolism
Organism: Alistipes sp. An31A & Marseille-P5061 & UBA1813 (metagenomic species pangenome msp_0537)
19 reactions.
The model file names no subsystems; reactions are grouped by the subsystem or pathway that their identifiers have in BiGG, VMH, KEGG or MetaCyc, so a group may be only a fragment of its pathway.

1. L-Arginine carboxy-lyase, EC 4.1.1.19
   L-Arginine + H+ -> CO2 + Agmatine  (cytosol)

2. Agmatine amidinohydrolase, EC 3.5.3.11
   H2O + Agmatine -> Urea + Putrescine  (cytosol)

3. Acetyl-CoA:alkane-alpha,omega-diamine N-acetyltransferase, EC 2.3.1.57
   Acetyl-CoA + Putrescine -> CoA + H+ + N-Acetylputrescine  (cytosol)

4. putrescine:2-oxoglutarate aminotransferase, EC 2.6.1.29, 2.6.1.82
   2-Oxoglutarate + Putrescine <-> L-Glutamate + 4-Aminobutanal  (cytosol)

5. N2-Acetyl-L-ornithine:2-oxoglutarate aminotransferase, EC 2.6.1.11
   2-Oxoglutarate + N-Acetylornithine <-> L-Glutamate + 2-Acetamido-5-oxopentanoate  (cytosol)

6. N-Acetyl-L-glutamate-5-semialdehyde:NADP+ 5-oxidoreductase, EC 1.2.1.38
   NADP + Phosphate + 2-Acetamido-5-oxopentanoate <-> NADPH + n-acetylglutamyl-phosphate  (cytosol)

7. ATP:N-acetyl-L-glutamate 5-phosphotransferase, EC 2.7.2.8
   ATP + H+ + N-Acetyl-L-glutamate <-> ADP + n-acetylglutamyl-phosphate  (cytosol)

8. Agmatine iminohydrolase, EC 3.5.3.12
   H2O + Agmatine -> NH3 + N-Carbamoylputrescine  (cytosol)

9. N-Carbamoylputrescine amidohydrolase, EC 3.5.1.53
   H2O + 2 H+ + N-Carbamoylputrescine -> CO2 + NH3 + Putrescine  (cytosol)

10. N2-Acetyl-L-ornithine amidohydrolase, EC 3.5.1.14, 3.5.1.16
   H2O + N-Acetylornithine -> Acetate + Ornithine  (cytosol)

11. L-Proline:NAD+ 5-oxidoreductase, EC 1.5.1.2
   NAD + L-Proline <-> NADH + H+ + 1-Pyrroline-5-carboxylate  (cytosol)

12. L-Proline:NADP+ 5-oxidoreductase, EC 1.5.1.2
   NADP + L-Proline <-> NADPH + H+ + 1-Pyrroline-5-carboxylate  (cytosol)

13. Creatinine amidohydrolase, EC 3.5.2.10
   H2O + Creatinine -> Creatine  (cytosol)

14. alpha-Aminobutyryl histidine hydrolase, EC 3.4.13.3
   H2O + Homocarnosine <-> L-Histidine + GABA  (cytosol)

15. 4-Guanidinobutanamide amidohydrolase, EC 3.5.1.4
   H2O + 4-Guanidinobutanamide -> NH3 + 4-Guanidinobutanoate  (cytosol)

16. trans-4-Hydroxy-L-proline:NAD+ 5-oxidoreductase, EC 1.5.1.2, 1.5.1.12
   NAD + trans-4-Hydroxy-L-proline <-> NADH + H+ + 3-Hydroxy-L-1-pyrroline-5-carboxylate  (cytosol)

17. trans-4-Hydroxy-L-proline:NADP+ 5-oxidoreductase, EC 1.5.1.2, 1.5.1.12
   NADP + trans-4-Hydroxy-L-proline <-> NADPH + H+ + 3-Hydroxy-L-1-pyrroline-5-carboxylate  (cytosol)

18. rxn05124, EC 1.4.3.-
   H2O + O2 + gamma-L-Glutamylputrescine -> NH3 + H2O2 + gamma-glutamyl-gamma-butyraldehyde  (cytosol)

19. carbamoyl-phosphate:N2-succinyl-L-ornithine carbamoyltransferase, EC 2.1.3.11
   Carbamoylphosphate + N2-Succinyl-L-ornithine <-> Phosphate + N-Succinyl-L-citrulline  (cytosol)